Pathway: Phenylalanine, tyrosine and tryptophan biosynthesis - Streptococcus pneumoniae AP200 (serotype 11A)
KEGG pathway snp00400
Organism: Streptococcus pneumoniae AP200 (serotype 11A) (Prokaryotes > Bacteria > Bacilli > Streptococcus)
Projected from a reference pathway through KEGG orthologs, so not all of it need apply to this organism.
Class: Metabolism > Amino acid metabolism

## Tryptophan biosynthesis, chorismate => tryptophan (module M00023, complete in this genome)
Step 1: Chorismate => Anthranilate. Chorismate + Ammonia <=> Anthranilate + Pyruvate + H2O (R00985, EC 4.1.3.27). Catalysed by anthranilate synthase component I: SPAP_1816; anthranilate synthase component II: SPAP_1815. Alternatively: Chorismate + L-Glutamine <=> Anthranilate + Pyruvate + L-Glutamate (R00986, EC 4.1.3.27). Catalysed by anthranilate synthase component I: SPAP_1816; anthranilate synthase component II: SPAP_1815.
Step 2: Anthranilate <=> N-(5-Phospho-D-ribosyl)anthranilate. N-(5-Phospho-D-ribosyl)anthranilate + Diphosphate <=> Anthranilate + 5-Phospho-alpha-D-ribose 1-diphosphate (R01073, EC 2.4.2.18). Catalysed by anthranilate phosphoribosyltransferase: SPAP_1814.
Step 3: N-(5-Phospho-D-ribosyl)anthranilate <=> 1-(2-Carboxyphenylamino)-1-deoxy-D-ribulose 5-phosphate (R03509, EC 5.3.1.24). Catalysed by phosphoribosylanthranilate isomerase: SPAP_1812.
Step 4: 1-(2-Carboxyphenylamino)-1-deoxy-D-ribulose 5-phosphate <=> Indoleglycerol phosphate. 1-(2-Carboxyphenylamino)-1-deoxy-D-ribulose 5-phosphate <=> Indoleglycerol phosphate + CO2 + H2O (R03508, EC 4.1.1.48). Catalysed by indole-3-glycerol phosphate synthase: SPAP_1813.
Step 5: Indoleglycerol phosphate <=> L-Tryptophan. L-Serine + Indoleglycerol phosphate <=> L-Tryptophan + D-Glyceraldehyde 3-phosphate + H2O (R02722, EC 4.2.1.20). Catalysed by tryptophan synthase alpha chain: SPAP_1810; tryptophan synthase beta chain: SPAP_1811.

## Shikimate pathway, phosphoenolpyruvate + erythrose-4P => chorismate (module M00022, partly present)
Step 1: Phosphoenolpyruvate + D-Erythrose 4-phosphate => 2-Dehydro-3-deoxy-D-arabino-heptonate 7-phosphate. Phosphoenolpyruvate + D-Erythrose 4-phosphate + H2O <=> 2-Dehydro-3-deoxy-D-arabino-heptonate 7-phosphate + Orthophosphate (R01826, EC 2.5.1.54). Catalysed by 3-deoxy-7-phosphoheptulonate synthase: SPAP_1707, SPAP_1708.
Step 2: 2-Dehydro-3-deoxy-D-arabino-heptonate 7-phosphate => 3-Dehydroquinate. 2-Dehydro-3-deoxy-D-arabino-heptonate 7-phosphate <=> 3-Dehydroquinate + Orthophosphate (R03083, EC 4.2.3.4). Catalysed by 3-dehydroquinate synthase: SPAP_1406.
Step 3: 3-Dehydroquinate <=> 3-Dehydroshikimate. 3-Dehydroquinate <=> 3-Dehydroshikimate + H2O (R03084, EC 4.2.1.10). Catalysed by 3-dehydroquinate dehydratase I: SPAP_1408.
Step 4: 3-Dehydroshikimate <=> Shikimate. Reaction R02413. No gene is listed for this step.
Step 5: Shikimate => Shikimate 3-phosphate. ATP + Shikimate <=> ADP + Shikimate 3-phosphate (R02412, EC 2.7.1.71). Catalysed by shikimate kinase: SPAP_1400.
Step 6: Shikimate 3-phosphate <=> 5-O-(1-Carboxyvinyl)-3-phosphoshikimate. Phosphoenolpyruvate + Shikimate 3-phosphate <=> Orthophosphate + 5-O-(1-Carboxyvinyl)-3-phosphoshikimate (R03460, EC 2.5.1.19). Catalysed by 3-phosphoshikimate 1-carboxyvinyltransferase: SPAP_1401.
Step 7: 5-O-(1-Carboxyvinyl)-3-phosphoshikimate => Chorismate. 5-O-(1-Carboxyvinyl)-3-phosphoshikimate <=> Chorismate + Orthophosphate (R01714, EC 4.2.3.5). Catalysed by chorismate synthase: SPAP_1405.

## Phenylalanine biosynthesis, chorismate => phenylpyruvate => phenylalanine (module M00024, partly present)
Step 1: Chorismate <=> Prephenate (R01715, EC 5.4.99.5). Catalysed by chorismate mutase: SPAP_1323.
Step 2: Prephenate => Phenylpyruvate. Prephenate <=> Phenylpyruvate + H2O + CO2 (R01373, EC 4.2.1.51). Catalysed by prephenate dehydratase: SPAP_1399.
Step 3: Phenylpyruvate <=> L-Phenylalanine. Reaction R00694. No gene is listed for this step.

## Further reactions
  Prephenate <=> 3-(4-Hydroxyphenyl)pyruvate. Prephenate + NAD+ <=> 3-(4-Hydroxyphenyl)pyruvate + CO2 + NADH + H+ (R01728, EC 1.3.1.12). Catalysed by prephenate dehydrogenase: SPAP_1404.
  L-Arogenate => L-Phenylalanine. L-Arogenate <=> L-Phenylalanine + H2O + CO2 (R00691, EC 4.2.1.51). Catalysed by prephenate dehydratase: SPAP_1399.
  Indoleglycerol phosphate <=> Indole. Indoleglycerol phosphate <=> Indole + D-Glyceraldehyde 3-phosphate (R02340, EC 4.2.1.20). Catalysed by tryptophan synthase alpha chain: SPAP_1810; tryptophan synthase beta chain: SPAP_1811.
  Indole => L-Tryptophan. L-Serine + Indole <=> L-Tryptophan + H2O (R00674, EC 4.2.1.20). Catalysed by tryptophan synthase alpha chain: SPAP_1810; tryptophan synthase beta chain: SPAP_1811.

## Compounds on the reference map, across all species
Phosphoenolpyruvate; L-Tryptophan; L-Phenylalanine; L-Tyrosine; Anthranilate; 5-Phospho-alpha-D-ribose 1-diphosphate; Phenylpyruvate; 3,4-Dihydroxybenzoate; Chorismate; Prephenate; D-Erythrose 4-phosphate; Quinate; D-Fructose 1,6-bisphosphate; L-Aspartate 4-semialdehyde; Indole; Shikimate; 3-Hydroxybenzoate; L-Arogenate; 3-Dehydroquinate; D-Fructose 1-phosphate; 3-(4-Hydroxyphenyl)pyruvate; 5-O-(1-Carboxyvinyl)-3-phosphoshikimate; 1-(2-Carboxyphenylamino)-1-deoxy-D-ribulose 5-phosphate; 3-Dehydroshikimate; Shikimate 3-phosphate; Indoleglycerol phosphate; N-(5-Phospho-D-ribosyl)anthranilate; 2-Dehydro-3-deoxy-D-arabino-heptonate 7-phosphate; 6-Deoxy-5-ketofructose 1-phosphate; 2-Amino-3,7-dideoxy-D-threo-hept-6-ulosonic acid; L-Homophenylalanine; 2-Oxo-4-phenylbutyric acid; 2-Benzylmalic acid; 3-Benzylmalic acid; (4R,5R)-4,5-Dihydroxycyclohexa-1(6),2-diene-1-carboxylate

## Modules complete in this genome
  Tryptophan biosynthesis, chorismate => tryptophan (M00023)

## Related pathways
  Glycolysis / Gluconeogenesis; Pentose phosphate pathway; Benzoate degradation; Carbon fixation by Calvin cycle; Folate biosynthesis
